One subsystem of Path2Models BMID000000141845, a genome-scale metabolic model of Chloracidobacterium thermophilum (strain B): 44 reactions and 21 genes.
The model assigns no subsystems; reactions are grouped by the KEGG pathway of their KEGG reaction, so a group may be only a fragment of its pathway. Arrows are two-way because the pipeline did not curate directions.

1. R07765, EC 1.3.1.93
   H(+) + NADH(2-) + (2E)-Octadecenoyl-[acp] <=> Octadecanoyl-[acyl-carrier protein] + NAD(+)  (intracellular)
   Genes: Cabther_A0782

2. Hexadecanoyl-[acyl-carrier protein]:malonyl-CoA C-acyltransferase(decarboxylating, oxoacyl- and enoyl-reducing), EC 1.3.1.9, 2.3.1.86
   H(+) + NADH(2-) + trans-Hexadec-2-enoyl-[acp] <=> NAD(+) + palmitoyl-[acyl-carrier protein]  (intracellular)
   Genes: Cabther_A0782

3. R07762, EC 2.3.1.179, 2.3.1.199, 2.3.1.41
   CO(2) + 3-Oxostearoyl-[acp] + holo-[acyl-carrier protein] <=> carboxyacetyl-[acyl-carrier protein] + palmitoyl-[acyl-carrier protein]  (intracellular)
   Genes: Cabther_A1565 or Cabther_A1830

4. Hexadecanoyl-[acyl-carrier protein:malonyl-CoA C-acyltransferase(decarboxylating, oxoacyl- and enoyl-reducing and thioester-hydrolysing), EC 1.3.1.10, 2.3.1.85
   H(+) + trans-Hexadec-2-enoyl-[acp] + NADPH <=> NADP(+) + palmitoyl-[acyl-carrier protein]  (intracellular)
   Genes: Cabther_A0782

5. R07763, EC 1.1.1.100
   H(+) + 3-Oxostearoyl-[acp] + NADPH <=> 3-Hydroxyoctadecanoyl-[acp] + NADP(+)  (intracellular)
   Genes: Cabther_A1228

6. R07764, EC 4.2.1.134
   H2O + (2E)-Octadecenoyl-[acp] <=> 3-Hydroxyoctadecanoyl-[acp]  (intracellular)
   Genes: Cabther_A1127

7. (3R)-3-Hydroxypalmitoyl-[acyl-carrier-protein]:NADP+ oxidoreductase, EC 1.1.1.100, 2.3.1.85, 2.3.1.86
   H(+) + 3-oxopalmitoyl-[acyl-carrier protein] + NADPH <=> (3R)-3-Hydroxypalmitoyl-[acyl-carrier protein] + NADP(+)  (intracellular)
   Genes: Cabther_A1228

8. (3R)-3-Hydroxypalmitoyl-[acyl-carrier-protein] hydro-lyase, EC 2.3.1.85, 2.3.1.86, 4.2.1.59, 4.2.1.61
   H2O + trans-Hexadec-2-enoyl-[acp] <=> (3R)-3-Hydroxypalmitoyl-[acyl-carrier protein]  (intracellular)
   Genes: Cabther_A1127

9. (3R)-3-Hydroxytetradecanoyl-[acyl-carrier-protein]:NADP+ oxidoreductase, EC 1.1.1.100, 2.3.1.85, 2.3.1.86
   H(+) + 3-Oxotetradecanoyl-[acp] + NADPH <=> (3R)-3-Hydroxytetradecanoyl-[acyl-carrier protein] + NADP(+)  (intracellular)
   Genes: Cabther_A1228

10. (3R)-3-Hydroxypalmitoyl-[acyl-carrier-protein] hydro-lyase, EC 2.3.1.85, 2.3.1.86, 4.2.1.59, 4.2.1.61
   H2O + trans-Tetradec-2-enoyl-[acp] <=> (3R)-3-Hydroxytetradecanoyl-[acyl-carrier protein]  (intracellular)
   Genes: Cabther_A1127

11. (3R)-3-Hydroxydodecanoyl-[acyl-carrier-protein]:NADP+ oxidoreductase, EC 1.1.1.100, 2.3.1.85, 2.3.1.86
   H(+) + 3-Oxododecanoyl-[acp] + NADPH <=> (R)-3-Hydroxydodecanoyl-[acp] + NADP(+)  (intracellular)
   Genes: Cabther_A1228

12. (3R)-3-Hydroxybutanoyl-[acyl-carrier-protein] hydro-lyase, EC 2.3.1.85, 2.3.1.86, 4.2.1.58, 4.2.1.59, 4.2.1.60, 4.2.1.61
   H2O + trans-Dodec-2-enoyl-[acp] <=> (R)-3-Hydroxydodecanoyl-[acp]  (intracellular)
   Genes: Cabther_A1127

13. (3R)-3-Hydroxydecanoyl-[acyl-carrier-protein]:NADP+ oxidoreductase, EC 1.1.1.100, 2.3.1.85, 2.3.1.86
   H(+) + 3-Oxodecanoyl-[acp] + NADPH <=> (3R)-3-Hydroxydecanoyl-[acyl-carrier protein] + NADP(+)  (intracellular)
   Genes: Cabther_A1228

14. (3R)-3-Hydroxybutanoyl-[acyl-carrier-protein] hydro-lyase, EC 2.3.1.85, 2.3.1.86, 4.2.1.58, 4.2.1.59, 4.2.1.60, 4.2.1.61
   H2O + trans-Dec-2-enoyl-[acp] <=> (3R)-3-Hydroxydecanoyl-[acyl-carrier protein]  (intracellular)
   Genes: Cabther_A1127

15. (3R)-3-Hydroxyoctanoyl-[acyl-carrier-protein]:NADP+ oxidoreductase, EC 1.1.1.100, 2.3.1.85, 2.3.1.86
   H(+) + 3-Oxooctanoyl-[acp] + NADPH <=> (3R)-3-Hydroxyoctanoyl-[acyl-carrier protein] + NADP(+)  (intracellular)
   Genes: Cabther_A1228

16. (3R)-3-Hydroxybutanoyl-[acyl-carrier-protein] hydro-lyase, EC 2.3.1.85, 2.3.1.86, 4.2.1.58, 4.2.1.59, 4.2.1.61
   H2O + trans-Oct-2-enoyl-[acp] <=> (3R)-3-Hydroxyoctanoyl-[acyl-carrier protein]  (intracellular)
   Genes: Cabther_A1127

17. (3R)-3-Hydroxyhexanoyl-[acyl-carrier-protein]:NADP+ oxidoreductase, EC 1.1.1.100, 2.3.1.85, 2.3.1.86
   H(+) + 3-Oxohexanoyl-[acp] + NADPH <=> (R)-3-Hydroxyhexanoyl-[acp] + NADP(+)  (intracellular)
   Genes: Cabther_A1228

18. (3R)-3-Hydroxybutanoyl-[acyl-carrier-protein] hydro-lyase, EC 2.3.1.85, 2.3.1.86, 4.2.1.58, 4.2.1.59
   H2O + trans-Hex-2-enoyl-[acp] <=> (R)-3-Hydroxyhexanoyl-[acp]  (intracellular)
   Genes: Cabther_A1127

19. (3R)-3-Hydroxybutanoyl-[acyl-carrier protein]:NADP+ oxidoreductase, EC 1.1.1.100, 2.3.1.85, 2.3.1.86
   H(+) + acetoacetyl-[acyl-carrier protein] + NADPH <=> NADP(+) + (3R)-3-Hydroxybutanoyl-[acyl-carrier protein]  (intracellular)
   Genes: Cabther_A1228

20. (3R)-3-Hydroxybutanoyl-[acyl-carrier-protein] hydro-lyase, EC 4.2.1.58, 4.2.1.59
   H2O + But-2-enoyl-[acyl-carrier protein] <=> (3R)-3-Hydroxybutanoyl-[acyl-carrier protein]  (intracellular)
   Genes: Cabther_A1127

21. Tetradecanoyl-[acyl-carrier protein]:malonyl-CoA C-acyltransferase(decarboxylating, oxoacyl- and enoyl-reducing and thioester-hydrolysing), EC 1.3.1.10, 2.3.1.85
   H(+) + trans-Tetradec-2-enoyl-[acp] + NADPH <=> NADP(+) + myristoyl-[acyl-carrier protein]  (intracellular)
   Genes: Cabther_A0782

22. Tetradecanoyl-[acyl-carrier protein]:malonyl-[acyl-carrier-protein] C-acyltransferase (decarboxylating), EC 2.3.1.179, 2.3.1.180, 2.3.1.41, 2.3.1.85, 2.3.1.86
   CO(2) + 3-oxopalmitoyl-[acyl-carrier protein] + holo-[acyl-carrier protein] <=> carboxyacetyl-[acyl-carrier protein] + myristoyl-[acyl-carrier protein]  (intracellular)
   Genes: Cabther_A1565 or Cabther_A1830

23. Acyl-[acyl-carrier-protein]:malonyl-[acyl-carrier-protein] C-acyltransferase (decarboxylating), EC 2.3.1.179, 2.3.1.180, 2.3.1.41, 2.3.1.85, 2.3.1.86
   acetyl-[acyl-carrier protein] + carboxyacetyl-[acyl-carrier protein] <=> acetoacetyl-[acyl-carrier protein] + CO(2) + holo-[acyl-carrier protein]  (intracellular)
   Genes: Cabther_A1634 or Cabther_B0262 or Cabther_A1565 or Cabther_A1830

24. acetyl-CoA:[acyl-carrier-protein] S-acetyltransferase, EC 2.3.1.179, 2.3.1.180, 2.3.1.38, 2.3.1.41, 2.3.1.85, 2.3.1.86
   CoA + acetyl-[acyl-carrier protein] <=> acetyl-CoA(4-) + holo-[acyl-carrier protein]  (intracellular)
   Genes: Cabther_A1634 or Cabther_B0262

25. dodecanoyl-[acyl-carrier-protein]:malonyl-[acyl-carrier-protein] C-acyltransferase (decarboxylating), EC 2.3.1.179, 2.3.1.180, 2.3.1.41, 2.3.1.85, 2.3.1.86
   CO(2) + 3-Oxotetradecanoyl-[acp] + holo-[acyl-carrier protein] <=> carboxyacetyl-[acyl-carrier protein] + a dodecanoyl-[acp]  (intracellular)
   Genes: Cabther_A1565 or Cabther_A1830

26. Dodecanoyl-[acyl-carrier protein]:malonyl-CoA C-acyltransferase(decarboxylating, oxoacyl- and enoyl-reducing), EC 1.3.1.9, 2.3.1.86
   H(+) + NADH(2-) + trans-Dodec-2-enoyl-[acp] <=> a dodecanoyl-[acp] + NAD(+)  (intracellular)
   Genes: Cabther_A0782

27. Dodecanoyl-[acyl-carrier protein]: malonyl-CoA C-acyltransferase(decarboxylating, oxoacyl- and enoyl-reducing and thioester-hydrolysing), EC 1.3.1.10, 2.3.1.85
   H(+) + trans-Dodec-2-enoyl-[acp] + NADPH <=> NADP(+) + a dodecanoyl-[acp]  (intracellular)
   Genes: Cabther_A0782

28. Dodecanoyl-[acyl-carrier-protein] hydrolase, EC 3.1.2.14, 3.1.2.21
   H2O + a dodecanoyl-[acp] <=> H(+) + laurate + holo-[acyl-carrier protein]  (intracellular)

29. Decanoyl-[acyl-carrier protein]:malonyl-[acyl-carrier-protein] C-acyltransferase (decarboxylating), EC 2.3.1.179, 2.3.1.180, 2.3.1.41, 2.3.1.85, 2.3.1.86
   CO(2) + 3-Oxododecanoyl-[acp] + holo-[acyl-carrier protein] <=> decanoyl-[acyl-carrier protein] + carboxyacetyl-[acyl-carrier protein]  (intracellular)
   Genes: Cabther_A1565 or Cabther_A1830

30. Decanoyl-[acyl-carrier protein]:malonyl-CoA C-acyltransferase(decarboxylating, oxoacyl- and enoyl-reducing), EC 1.3.1.9, 2.3.1.86
   H(+) + NADH(2-) + trans-Dec-2-enoyl-[acp] <=> decanoyl-[acyl-carrier protein] + NAD(+)  (intracellular)
   Genes: Cabther_A0782

31. Decanoyl-[acyl-carrier protein]:malonyl-CoA C-acyltransferase(decarboxylating, oxoacyl- and enoyl-reducing and thioester-hydrolysing), EC 1.3.1.10, 2.3.1.85
   H(+) + trans-Dec-2-enoyl-[acp] + NADPH <=> decanoyl-[acyl-carrier protein] + NADP(+)  (intracellular)
   Genes: Cabther_A0782

32. Octanoyl-[acyl-carrier protein]:malonyl-CoA C-acyltransferase(decarboxylating, oxoacyl- and enoyl-reducing and thioester-hydrolysing), EC 1.3.1.10, 2.3.1.85
   H(+) + trans-Oct-2-enoyl-[acp] + NADPH <=> NADP(+) + octanoyl-[acyl-carrier protein]  (intracellular)
   Genes: Cabther_A0782

33. Hexanoyl-[acyl-carrier protein]:oxoacyl- and enoyl-reducing and thioester-hydrolysing), EC 1.3.1.10, 2.3.1.85
   H(+) + trans-Hex-2-enoyl-[acp] + NADPH <=> Hexanoyl-[acp] + NADP(+)  (intracellular)
   Genes: Cabther_A0782

34. hexanoyl-[acyl-carrier protein]:malonyl-[acyl-carrier-protein] C-acyltransferase (decarboxylating), EC 2.3.1.179, 2.3.1.180, 2.3.1.41, 2.3.1.85, 2.3.1.86
   CO(2) + 3-Oxooctanoyl-[acp] + holo-[acyl-carrier protein] <=> carboxyacetyl-[acyl-carrier protein] + Hexanoyl-[acp]  (intracellular)
   Genes: Cabther_A1565 or Cabther_A1830

35. Hexanoyl-[acyl-carrier protein]:malonyl-CoA C-acyltransferase(decarboxylating, oxoacyl- and enoyl-reducing), EC 1.3.1.9, 2.3.1.86
   H(+) + NADH(2-) + trans-Hex-2-enoyl-[acp] <=> Hexanoyl-[acp] + NAD(+)  (intracellular)
   Genes: Cabther_A0782

36. Tetradecanoyl-[acyl-carrier protein]:malonyl-CoA C-acyltransferase(decarboxylating, oxoacyl- and enoyl-reducing), EC 1.3.1.9, 2.3.1.86
   H(+) + NADH(2-) + trans-Tetradec-2-enoyl-[acp] <=> myristoyl-[acyl-carrier protein] + NAD(+)  (intracellular)
   Genes: Cabther_A0782

37. Octanoyl-[acyl-carrier protein]:malonyl-CoA C-acyltransferase(decarboxylating, oxoacyl- and enoyl-reducing), EC 1.3.1.9, 2.3.1.86
   H(+) + NADH(2-) + trans-Oct-2-enoyl-[acp] <=> NAD(+) + octanoyl-[acyl-carrier protein]  (intracellular)
   Genes: Cabther_A0782

38. Butyryl-[acyl-carrier protein]:malonyl-CoA C-acyltransferase(decarboxylating, oxoacyl- and enoyl-reducing), EC 1.3.1.9, 2.3.1.86
   H(+) + NADH(2-) + But-2-enoyl-[acyl-carrier protein] <=> Butyryl-[acp] + NAD(+)  (intracellular)
   Genes: Cabther_A0782

39. butyryl-[acyl-carrier protein]:malonyl-[acyl-carrier-protein] C-acyltransferase (decarboxylating), EC 2.3.1.179, 2.3.1.180, 2.3.1.41, 2.3.1.85, 2.3.1.86
   CO(2) + 3-Oxohexanoyl-[acp] + holo-[acyl-carrier protein] <=> carboxyacetyl-[acyl-carrier protein] + Butyryl-[acp]  (intracellular)
   Genes: Cabther_A1565 or Cabther_A1830

40. Butyryl-[acyl-carrier protein]:malonyl-CoA C-acyltransferase(decarboxylating, oxoacyl- and enoyl-reducing and thioester-hydrolysing), EC 1.3.1.10
   H(+) + But-2-enoyl-[acyl-carrier protein] + NADPH <=> Butyryl-[acp] + NADP(+)  (intracellular)
   Genes: Cabther_A0782

41. Octanoyl-[acyl-carrier protein]:malonyl-[acyl-carrier-protein] C-acyltransferase (decarboxylating), EC 2.3.1.179, 2.3.1.180, 2.3.1.41, 2.3.1.85, 2.3.1.86
   CO(2) + 3-Oxodecanoyl-[acp] + holo-[acyl-carrier protein] <=> carboxyacetyl-[acyl-carrier protein] + octanoyl-[acyl-carrier protein]  (intracellular)
   Genes: Cabther_A1565 or Cabther_A1830

42. Malonyl-CoA:[acyl-carrier-protein] S-malonyltransferase, EC 2.3.1.0, 2.3.1.39, 2.3.1.85, 2.3.1.86
   CoA + carboxyacetyl-[acyl-carrier protein] <=> malonyl-CoA(5-) + holo-[acyl-carrier protein]  (intracellular)
   Genes: Cabther_A1993

43. Acetyl-CoA:carbon-dioxide ligase (ADP-forming), EC 6.4.1.2
   H(+) + malonyl-CoA(5-) + ADP + phosphate <=> acetyl-CoA(4-) + ATP + bicarbonate  (intracellular)
   Genes: Cabther_A0290 or Cabther_A0523 or Cabther_A1482

44. Palmitate:CoA ligase (AMP-forming), EC 6.2.1.12, 6.2.1.3
   diphosphate(3-) + AMP + palmitoyl-CoA <=> palmitate + CoA + ATP  (intracellular)
   Genes: Cabther_A1473 or Cabther_B0788 or MetaCyc_GHDQ_2534_MONOMER or MetaCyc_GHDQ_2537_MONOMER or MetaCyc_GHDQ_2883_MONOMER or MetaCyc_GHDQ_3061_MONOMER or MetaCyc_GHDQ_100_MONOMER or MetaCyc_GHDQ_243_MONOMER or MetaCyc_GHDQ_405_MONOMER or MetaCyc_GHDQ_1473_MONOMER

Subsystem: Fatty acid biosynthesis